Biosynthesis of secondary metabolites - Anopheles marshallii (part 2 of 2)
KEGG pathway amrs01110
Organism: Anopheles marshallii (Eukaryotes > Animals > Insects > Diptera)
Projected from a reference pathway through KEGG orthologs, so not all of it need apply to this organism.
Only part of this genome's gene assignments is listed here.

## Further reactions
- Phosphatidylethanolamine <=> 1,2-Diacyl-sn-glycerol. Phosphatidylethanolamine + H2O <=> 1,2-Diacyl-sn-glycerol + Ethanolamine phosphate (R02052, EC 3.1.4.62). Catalysed by sphingomyelin synthase / ceramide phosphoethanolamine synthase / phosphatidylethanolamine phospholipase C: 128714515; ceramide phosphoethanolamine synthase / phosphatidylethanolamine phospholipase C: 128711368.
- Phosphatidylethanolamine <=> 1,2-Diacyl-sn-glycerol. CDP-ethanolamine + 1,2-Diacyl-sn-glycerol <=> CMP + Phosphatidylethanolamine (R02057, EC 2.7.8.1). Catalysed by choline/ethanolamine phosphotransferase: bbc (128710337).
- ADP <=> ATP. ATP + NDP <=> ADP + Nucleoside triphosphate (R00331, EC 2.7.4.6). Catalysed by nucleoside-diphosphate kinase: nmdyn-D7 (128717881).
- L-Ornithine <=> L-Glutamate 5-semialdehyde. L-Ornithine + 2-Oxoglutarate <=> L-Glutamate 5-semialdehyde + L-Glutamate (R00667, EC 2.6.1.13). Catalysed by ornithine--oxo-acid transaminase: Oat (128711133).
- L-Glutamate 5-semialdehyde <=> L-Glutamyl 5-phosphate. L-Glutamate 5-semialdehyde + Orthophosphate + NADP+ <=> L-Glutamyl 5-phosphate + NADPH + H+ (R03313, EC 1.2.1.41). Catalysed by delta-1-pyrroline-5-carboxylate synthetase: P5CS.
- S-Adenosylmethioninamine + Putrescine <=> Spermidine. S-Adenosylmethioninamine + Putrescine <=> 5'-Methylthioadenosine + Spermidine (R01920, EC 2.5.1.16). Catalysed by spermidine synthase: SpdS (128719583).
- sn-Glycerol 3-phosphate <=> Glycerone phosphate. sn-Glycerol 3-phosphate + NAD+ <=> Glycerone phosphate + NADH + H+ (R00842, EC 1.1.1.8). Catalysed by glycerol-3-phosphate dehydrogenase (NAD+): Gpdh1 (128713390).
- sn-Glycerol 3-phosphate <=> Glycerone phosphate. sn-Glycerol 3-phosphate + FAD <=> Glycerone phosphate + FADH2 (R00848, EC 1.1.5.3). Catalysed by glycerol-3-phosphate dehydrogenase: Gpo1 (128710460).
- sn-Glycerol 3-phosphate <=> 1-Acyl-sn-glycerol 3-phosphate. sn-Glycerol 3-phosphate + Acyl-CoA <=> 1-Acyl-sn-glycerol 3-phosphate + CoA (R00851, EC 2.3.1.15). Catalysed by glycerol-3-phosphate O-acyltransferase 1/2: mino (128709812).
- D-Ribulose 5-phosphate <=> D-Xylulose 5-phosphate (R01529, EC 5.1.3.1). Catalysed by ribulose-phosphate 3-epimerase: Rpe (128711969).
- 4-Hydroxy-3-polyprenylbenzoate <=> 3,4-Dihydroxy-5-polyprenylbenzoate. 4-Hydroxy-3-polyprenylbenzoate + 2 Reduced [2Fe-2S] ferredoxin + Oxygen + 2 H+ <=> 3,4-Dihydroxy-5-polyprenylbenzoate + 2 Oxidized [2Fe-2S] ferredoxin + H2O (R08770, EC 1.14.15.45). Catalysed by 4-hydroxy-3-polyprenylbenzoate 5-hydroxylase / 2-methoxy-6-polyprenylphenol 4-hydroxylase: Coq6 (128713816).
- 3-Methoxy-4-hydroxy-5-polyprenylbenzoate <=> 2-Polyprenyl-6-methoxyphenol. 3-Methoxy-4-hydroxy-5-polyprenylbenzoate <=> 2-Polyprenyl-6-methoxyphenol + CO2 (R08772, EC 4.1.1.130). Catalysed by 4-hydroxy-3-methoxy-5-polyprenylbenzoate decarboxylase: Coq4 (128712669).
- 2-Polyprenyl-6-methoxyphenol <=> 2-Polyprenyl-6-methoxy-1,4-benzoquinone. 2-Polyprenyl-6-methoxyphenol + Oxygen <=> 2-Polyprenyl-6-methoxy-1,4-benzoquinone + H2O (R08773, EC 1.14.13.-). Catalysed by 4-hydroxy-3-polyprenylbenzoate 5-hydroxylase / 2-methoxy-6-polyprenylphenol 4-hydroxylase: Coq6.
- 2-Polyprenyl-6-methoxy-1,4-benzoquinone <=> 2-Polyprenyl-3-methyl-6-methoxy-1,4-benzoquinone. 2-Polyprenyl-6-methoxy-1,4-benzoquinone + S-Adenosyl-L-methionine <=> 2-Polyprenyl-3-methyl-6-methoxy-1,4-benzoquinone + S-Adenosyl-L-homocysteine (R08774). Catalysed by 2-methoxy-6-polyprenyl-1,4-benzoquinol methylase: Coq5.
- 2-Polyprenyl-3-methyl-6-methoxy-1,4-benzoquinone <=> 2-Polyprenyl-3-methyl-5-hydroxy-6-methoxy-1,4-benzoquinone. 2-Polyprenyl-3-methyl-6-methoxy-1,4-benzoquinone + NADH + Oxygen <=> 2-Polyprenyl-3-methyl-5-hydroxy-6-methoxy-1,4-benzoquinone + NAD+ + H2O (R13408, EC 1.14.13.253). Catalysed by 3-demethoxyubiquinone 3-hydroxylase (NADH): Coq7 (128707655).
- D-Fructose 6-phosphate <=> D-Fructose 1,6-bisphosphate. ATP + D-Fructose 6-phosphate <=> ADP + D-Fructose 1,6-bisphosphate (R00756, EC 2.7.1.11). Catalysed by 6-phosphofructokinase 1: Pfk (128715671).
- D-Fructose 1,6-bisphosphate <=> Glycerone phosphate + D-Glyceraldehyde 3-phosphate (R01068, EC 4.1.2.13). Catalysed by fructose-bisphosphate aldolase, class I: Ald1 (128706718).
- D-Glyceraldehyde 3-phosphate <=> Glycerone phosphate (R01015, EC 5.3.1.1). Catalysed by triosephosphate isomerase (TIM): Tpi (128709550).
- D-Glyceraldehyde 3-phosphate <=> 3-Phospho-D-glyceroyl phosphate. D-Glyceraldehyde 3-phosphate + Orthophosphate + NAD+ <=> 3-Phospho-D-glyceroyl phosphate + NADH + H+ (R01061, EC 1.2.1.12). Catalysed by glyceraldehyde 3-phosphate dehydrogenase (phosphorylating): 128711554.
- D-Glyceraldehyde 3-phosphate + D-Fructose 6-phosphate <=> D-Erythrose 4-phosphate + D-Xylulose 5-phosphate. D-Fructose 6-phosphate + D-Glyceraldehyde 3-phosphate <=> D-Erythrose 4-phosphate + D-Xylulose 5-phosphate (R01067, EC 2.2.1.1). Catalysed by transketolase: 128710424.
- D-Glyceraldehyde 3-phosphate + Sedoheptulose 7-phosphate <=> D-Xylulose 5-phosphate + D-Ribose 5-phosphate. Sedoheptulose 7-phosphate + D-Glyceraldehyde 3-phosphate <=> D-Ribose 5-phosphate + D-Xylulose 5-phosphate (R01641, EC 2.2.1.1). Catalysed by transketolase: 128710424.
- D-Ribose 5-phosphate <=> 5-Phospho-alpha-D-ribose 1-diphosphate. ATP + D-Ribose 5-phosphate <=> AMP + 5-Phospho-alpha-D-ribose 1-diphosphate (R01049, EC 2.7.6.1). Catalysed by ribose-phosphate pyrophosphokinase: Prps (128713911).
- D-Ribose 5-phosphate <=> D-Ribulose 5-phosphate (R01056, EC 5.3.1.6). Catalysed by ribose 5-phosphate isomerase A: Rpi (128710041).
- D-Glyceraldehyde 3-phosphate + Sedoheptulose 7-phosphate <=> D-Erythrose 4-phosphate + D-Fructose 6-phosphate. Sedoheptulose 7-phosphate + D-Glyceraldehyde 3-phosphate <=> D-Erythrose 4-phosphate + D-Fructose 6-phosphate (R08575, EC 2.2.1.2). Catalysed by transaldolase: Taldo (128710155).
- D-Fructose 6-phosphate <=> D-Fructose 1,6-bisphosphate. D-Fructose 1,6-bisphosphate + H2O <=> D-Fructose 6-phosphate + Orthophosphate (R00762, EC 3.1.3.11). Catalysed by fructose-1,6-bisphosphatase I: fbp (128711693).
- 2-Oxoadipate <=> Glutaryl-CoA. 2-Oxoadipate + CoA + NAD+ <=> Glutaryl-CoA + CO2 + NADH + H+ (R01933, EC 1.2.1.-). Catalysed by dihydrolipoyl dehydrogenase: 128708408; 2-oxoglutarate dehydrogenase E2 component (dihydrolipoamide succinyltransferase): 128719444; 2-oxoadipate dehydrogenase E1 component: 128708051.
- Glutaryl-CoA <=> Crotonoyl-CoA. Glutaryl-CoA + Electron-transferring flavoprotein <=> Crotonoyl-CoA + Reduced electron-transferring flavoprotein + CO2 (R02488, EC 1.3.8.6). Catalysed by glutaryl-CoA dehydrogenase: 128713320.
- L-2-Aminoadipate 6-semialdehyde <=> N6-(L-1,3-Dicarboxypropyl)-L-lysine. N6-(L-1,3-Dicarboxypropyl)-L-lysine + NAD+ + H2O <=> L-Glutamate + L-2-Aminoadipate 6-semialdehyde + NADH + H+ (R02313, EC 1.5.1.9). Catalysed by alpha-aminoadipic semialdehyde synthase: LKRSDH (128710837).
- N6-(L-1,3-Dicarboxypropyl)-L-lysine <=> L-Lysine. N6-(L-1,3-Dicarboxypropyl)-L-lysine + NADP+ + H2O <=> L-Lysine + 2-Oxoglutarate + NADPH + H+ (R00716, EC 1.5.1.8). Catalysed by alpha-aminoadipic semialdehyde synthase: LKRSDH.
- L-2-Aminoadipate <=> L-2-Aminoadipate 6-semialdehyde. L-2-Aminoadipate 6-semialdehyde + NAD+ + H2O <=> L-2-Aminoadipate + NADH + H+ (R03102, EC 1.2.1.31). Catalysed by aldehyde dehydrogenase family 7 member A1: Aldh7A1.
- L-2-Aminoadipate <=> L-2-Aminoadipate 6-semialdehyde. L-2-Aminoadipate 6-semialdehyde + NADP+ + H2O <=> L-2-Aminoadipate + NADPH + H+ (R03103, EC 1.2.1.31). Catalysed by aldehyde dehydrogenase family 7 member A1: Aldh7A1.
- Cephalosporin C <=> (7R)-7-(5-Carboxy-5-oxopentanoyl)aminocephalosporinate. Cephalosporin C + H2O + Oxygen <=> (7R)-7-(5-Carboxy-5-oxopentanoyl)aminocephalosporinate + Ammonia + Hydrogen peroxide (R07400, EC 1.4.3.3). Catalysed by D-amino-acid oxidase: 128708976.
- S-Adenosyl-L-methionine <=> S-Adenosylmethioninamine. S-Adenosyl-L-methionine + H+ <=> S-Adenosylmethioninamine + CO2 (R00178, EC 4.1.1.50). Catalysed by S-adenosylmethionine decarboxylase: SamDC (128711238).
- L-Arginine <=> Urea + L-Ornithine. L-Arginine + H2O <=> L-Ornithine + Urea (R00551, EC 3.5.3.1). Catalysed by arginase: arg (128713430).
- L-Arginine <=> L-Citrulline. 2 L-Arginine + 4 Oxygen + 3 NADPH + 3 H+ <=> 2 Nitric oxide + 2 L-Citrulline + 3 NADP+ + 4 H2O (R00557, EC 1.14.13.39). Catalysed by nitric-oxide synthase, brain: Nos (128711768).
- Isocitrate <=> 2-Oxoglutarate. Isocitrate + NAD+ <=> 2-Oxoglutarate + CO2 + NADH + H+ (R00709, EC 1.1.1.41). Catalysed by isocitrate dehydrogenase (NAD+): Idh3a (128709993).
- Isocitrate <=> Oxalosuccinate. Isocitrate + NADP+ <=> Oxalosuccinate + NADPH + H+ (R01899, EC 1.1.1.42). Catalysed by isocitrate dehydrogenase: 128707619.
- Oxalosuccinate <=> 2-Oxoglutarate. Oxalosuccinate <=> 2-Oxoglutarate + CO2 (R00268, EC 1.1.1.42). Catalysed by isocitrate dehydrogenase: 128707619.
- (S)-Malate <=> Fumarate. (S)-Malate <=> Fumarate + H2O (R01082, EC 4.2.1.2). Catalysed by fumarate hydratase, class II: 128719225.
- D-Glucose 1-phosphate <=> alpha-D-Glucose 6-phosphate (R00959, EC 5.4.2.2). Catalysed by phosphoglucomutase: Pgm1 (128715870).
- alpha-D-Glucose 6-phosphate <=> beta-D-Glucose 6-phosphate (R02739, EC 5.1.3.15, 5.3.1.9). Catalysed by glucose-6-phosphate 1-epimerase: 128716414; glucose-6-phosphate isomerase: Pgi (128710280).
- beta-D-Glucose 6-phosphate <=> D-Glucono-1,5-lactone 6-phosphate. beta-D-Glucose 6-phosphate + NADP+ <=> D-Glucono-1,5-lactone 6-phosphate + NADPH + H+ (R02736, EC 1.1.1.363, 1.1.1.49). Catalysed by glucose-6-phosphate 1-dehydrogenase: Zw (128709393).
- D-Glucono-1,5-lactone 6-phosphate <=> 6-Phospho-D-gluconate. D-Glucono-1,5-lactone 6-phosphate + H2O <=> 6-Phospho-D-gluconate (R02035, EC 3.1.1.31). Catalysed by 6-phosphogluconolactonase: 128707620.
- 6-Phospho-D-gluconate <=> D-Ribulose 5-phosphate. 6-Phospho-D-gluconate + NADP+ <=> D-Ribulose 5-phosphate + CO2 + NADPH + H+ (R01528, EC 1.1.1.44). Catalysed by 6-phosphogluconate dehydrogenase: Pgd (128710365).
- 6-Phospho-D-gluconate <=> D-Ribulose 5-phosphate. 6-Phospho-D-gluconate + NAD+ <=> D-Ribulose 5-phosphate + CO2 + NADH + H+ (R10221, EC 1.1.1.343). Catalysed by 6-phosphogluconate dehydrogenase: Pgd.
- beta-D-Glucose 6-phosphate <=> D-Glucono-1,5-lactone 6-phosphate. beta-D-Glucose 6-phosphate + NAD+ <=> D-Glucono-1,5-lactone 6-phosphate + NADH + H+ (R10907, EC 1.1.1.363). Catalysed by glucose-6-phosphate 1-dehydrogenase: Zw.
- alpha-D-Glucose 6-phosphate <=> beta-D-Fructose 6-phosphate (R02740, EC 5.3.1.9). Catalysed by glucose-6-phosphate isomerase: Pgi.
- alpha-D-Glucose 6-phosphate <=> D-Fructose 6-phosphate (R13199, EC 5.3.1.9). Catalysed by glucose-6-phosphate isomerase: Pgi.
- D-Glucose 1-phosphate <=> D-Glucose 6-phosphate (R08639, EC 5.4.2.2). Catalysed by phosphoglucomutase: Pgm1.
- D-Glucose 6-phosphate <=> D-Glucose. ATP + D-Glucose <=> ADP + D-Glucose 6-phosphate (R00299, EC 2.7.1.1). Catalysed by hexokinase: Hex-A (128719976).
- D-Glucose 6-phosphate <=> D-Glucose. D-Glucose 6-phosphate + H2O <=> D-Glucose + Orthophosphate (R00303, EC 3.1.3.9). Catalysed by glucose-6-phosphatase: G6P (128714176).
- D-Glucose 6-phosphate <=> D-Fructose 6-phosphate (R00771, EC 5.3.1.9). Catalysed by glucose-6-phosphate isomerase: Pgi.
- D-Glucose 6-phosphate <=> 1D-myo-Inositol 3-phosphate (R07324, EC 5.5.1.4). Catalysed by myo-inositol-1-phosphate synthase: Inos (128718721).
- Starch <=> D-Glucose 1-phosphate. Starch + Orthophosphate <=> Amylose + D-Glucose 1-phosphate (R02111, EC 2.4.1.1). Catalysed by glycogen phosphorylase: 128715785; glycogen debranching enzyme: 128710293.
- Starch <=> Maltose + Dextrin. Starch <=> Dextrin + Maltose (R02112, EC 3.2.1.1). Catalysed by alpha-amylase: 128718617, 128719563.
- Maltodextrin <=> Maltose. Maltodextrin + H2O <=> Maltose (R11262, EC 3.2.1.1). Catalysed by alpha-amylase: 128718617, 128719563.
- alpha,alpha-Trehalose <=> D-Glucose. alpha,alpha-Trehalose + H2O <=> 2 D-Glucose (R00010, EC 3.2.1.28). Catalysed by alpha,alpha-trehalase: 128710012.
- Succinate <=> Succinyl-CoA. GTP + Succinate + CoA <=> GDP + Orthophosphate + Succinyl-CoA (R00432, EC 6.2.1.4). Catalysed by succinyl-CoA synthetase alpha subunit: 128719033.
- Succinate <=> Succinyl-CoA. ITP + Succinate + CoA <=> IDP + Orthophosphate + Succinyl-CoA (R00727, EC 6.2.1.4). Catalysed by succinyl-CoA synthetase alpha subunit: 128719033.
- Succinate <=> Fumarate. Quinone + Succinate <=> Hydroquinone + Fumarate (R02164, EC 1.3.5.1). Catalysed by succinate dehydrogenase (ubiquinone) flavoprotein subunit: SdhA (128709841); succinate dehydrogenase (ubiquinone) iron-sulfur subunit: SdhB (128715729); succinate dehydrogenase (ubiquinone) cytochrome b560 subunit: 128719740; succinate dehydrogenase (ubiquinone) membrane anchor subunit: SdhD (128709899).
- L-Threonine <=> Glycine. L-Threonine <=> Glycine + Acetaldehyde (R00751, EC 4.1.2.48). Catalysed by threonine aldolase: 128709820.
- L-Threonine <=> 2-Oxobutanoate. L-Threonine <=> 2-Oxobutanoate + Ammonia (R00996, EC 4.3.1.19). Catalysed by threonine dehydratase: 128719476.
- Fe-coproporphyrin III <=> Coproporphyrin III. Fe-coproporphyrin III + 2 H+ <=> Coproporphyrin III + Fe2+ (R11329, EC 4.99.1.9). Catalysed by protoporphyrin/coproporphyrin ferrochelatase: FeCH.
- Aminofructose 6-phosphate <=> Iminoerythrose 4-phosphate. Aminofructose 6-phosphate + D-Ribose 5-phosphate <=> Iminoerythrose 4-phosphate + Sedoheptulose 7-phosphate (R06590, EC 2.2.1.1). Catalysed by transketolase: 128710424.
- AMP <=> ADP. ATP + AMP <=> 2 ADP (R00127, EC 2.7.4.3). Catalysed by adenylate kinase: Ak1 (128716157); adenylate kinase: Ak6 (128714315).
- AMP <=> IMP. AMP + H2O <=> IMP + Ammonia (R00181, EC 3.5.4.6). Catalysed by AMP deaminase: 128714166.
- IMP <=> 1-(5'-Phosphoribosyl)-5-formamido-4-imidazolecarboxamide. IMP + H2O <=> 1-(5'-Phosphoribosyl)-5-formamido-4-imidazolecarboxamide (R01127, EC 3.5.4.10). Catalysed by phosphoribosylaminoimidazolecarboxamide formyltransferase / IMP cyclohydrolase: 128719852.
- IMP <=> Xanthosine 5'-phosphate. IMP + NAD+ + H2O <=> Xanthosine 5'-phosphate + NADH + H+ (R01130, EC 1.1.1.205). Catalysed by IMP dehydrogenase: ras (128719495).
- Xanthosine 5'-phosphate <=> Xanthosine. Xanthosine 5'-phosphate + H2O <=> Xanthosine + Orthophosphate (R02719, EC 3.1.3.5). Catalysed by 5'-nucleotidase: 128719834.
- Xanthosine <=> Xanthine. Xanthosine + Orthophosphate <=> Xanthine + alpha-D-Ribose 1-phosphate (R02297, EC 2.4.2.1). Catalysed by purine-nucleoside phosphorylase: 128712972.
- AMP <=> ADP. Nucleoside triphosphate + AMP <=> NDP + ADP (R00333, EC 2.7.4.10). Catalysed by nucleoside-triphosphate--adenylate kinase: Ak3 (128712070).
- L-Asparagine <=> L-Aspartate. L-Asparagine + H2O <=> L-Aspartate + Ammonia (R00485, EC 3.5.1.1). Catalysed by L-asparaginase / beta-aspartyl-peptidase: 128709947.
- Sulfate <=> Adenylyl sulfate. ATP + Sulfate <=> Diphosphate + Adenylyl sulfate (R00529, EC 2.7.7.4). Catalysed by 3'-phosphoadenosine 5'-phosphosulfate synthase: Papss (128715220).
- L-Asparagine <=> L-Aspartate. ATP + L-Aspartate + L-Glutamine + H2O <=> AMP + Diphosphate + L-Asparagine + L-Glutamate (R00578, EC 6.3.5.4). Catalysed by asparagine synthase (glutamine-hydrolysing): AsnS (128710022).
- N-Acetylornithine <=> L-Ornithine. N-Acetylornithine + H2O <=> Acetate + L-Ornithine (R00669, EC 3.5.1.14). Catalysed by aminoacylase: 128709514.
- (S)-Lactate <=> Pyruvate. (S)-Lactate + NAD+ <=> Pyruvate + NADH + H+ (R00703, EC 1.1.1.27). Catalysed by L-lactate dehydrogenase: 128716161.
- Ethanol <=> Acetaldehyde. Ethanol + NADP+ <=> Acetaldehyde + NADPH + H+ (R00746, EC 1.1.1.2). Catalysed by alcohol dehydrogenase (NADP+): 128707968.
- Ethanol <=> Acetaldehyde. Ethanol + NAD+ <=> Acetaldehyde + NADH + H+ (R00754, EC 1.1.1.1). Catalysed by S-(hydroxymethyl)glutathione dehydrogenase / alcohol dehydrogenase: Fdh (128710367).
- 5-Phosphoribosylamine <=> 5-Phospho-alpha-D-ribose 1-diphosphate. 5-Phosphoribosylamine + Diphosphate + L-Glutamate <=> L-Glutamine + 5-Phospho-alpha-D-ribose 1-diphosphate + H2O (R01072, EC 2.4.2.14). Catalysed by amidophosphoribosyltransferase: 128719363.
- L-Leucine <=> 4-Methyl-2-oxopentanoate. L-Leucine + 2-Oxoglutarate <=> 4-Methyl-2-oxopentanoate + L-Glutamate (R01090, EC 2.6.1.42). Catalysed by branched-chain amino acid aminotransferase: Bcat.
- Butanoyl-CoA <=> Crotonoyl-CoA. Butanoyl-CoA + FAD <=> FADH2 + Crotonoyl-CoA (R01175, EC 1.3.3.6, 1.3.8.1, 1.3.8.7). Catalysed by acyl-CoA oxidase: 128710021; butyryl-CoA dehydrogenase: Arc42 (128719375); acyl-CoA dehydrogenase: Mcad (128711341); short-chain 2-methylacyl-CoA dehydrogenase: 128714085.
- alpha-D-Glucose <=> beta-D-Glucose (R01602, EC 5.1.3.3). Catalysed by aldose 1-epimerase: 128708952.
- beta-D-Glucose <=> beta-D-Glucose 6-phosphate. ATP + beta-D-Glucose <=> ADP + beta-D-Glucose 6-phosphate (R01600, EC 2.7.1.1). Catalysed by hexokinase: Hex-A.
- beta-D-Glucose <=> beta-D-Glucose 6-phosphate. beta-D-Glucose + ADP <=> beta-D-Glucose 6-phosphate + AMP (R09086, EC 2.7.1.147). Catalysed by ADP-dependent glucokinase: 128714423.
- alpha-D-Glucose <=> alpha-D-Glucose 6-phosphate. ATP + alpha-D-Glucose <=> ADP + alpha-D-Glucose 6-phosphate (R01786, EC 2.7.1.1). Catalysed by hexokinase: Hex-A.
- Bilirubin <=> Bilirubin beta-diglucuronide. 2 UDP-glucuronate + Bilirubin <=> 2 UDP + Bilirubin beta-diglucuronide (R02389, EC 2.4.1.17). Catalysed by glucuronosyltransferase: 128707001, 128718068.
- Bilirubin beta-diglucuronide <=> D-Urobilinogen. Bilirubin beta-diglucuronide + 2 H2O + 3 Reduced acceptor <=> D-Urobilinogen + 2 D-Glucuronate + 3 Acceptor (R04979, EC 3.2.1.31). Catalysed by beta-glucuronidase: 128709803.
- Bilirubin <=> Biliverdin. Bilirubin + NAD+ <=> Biliverdin + NADH + H+ (R02391, EC 1.3.1.24). Catalysed by biliverdin reductase / flavin reductase: 128707374.
- Bilirubin <=> Biliverdin. Bilirubin + NADP+ <=> Biliverdin + NADPH + H+ (R02393, EC 1.3.1.24). Catalysed by biliverdin reductase / flavin reductase: 128707374.
- (S)-3-Hydroxybutanoyl-CoA <=> Crotonoyl-CoA. (S)-3-Hydroxybutanoyl-CoA <=> Crotonoyl-CoA + H2O (R03026, EC 4.2.1.17). Catalysed by enoyl-CoA hydratase: Echs1 (128719206); enoyl-CoA hydratase / long-chain 3-hydroxyacyl-CoA dehydrogenase: Mtpalpha (128711362).
- (S)-2-Methylbutanoyl-CoA <=> 2-Methylbut-2-enoyl-CoA. (S)-2-Methylbutanoyl-CoA + Acceptor <=> 2-Methylbut-2-enoyl-CoA + Reduced acceptor (R03172, EC 1.3.8.1, 1.3.8.5, 1.3.8.7). Catalysed by butyryl-CoA dehydrogenase: Arc42; acyl-CoA dehydrogenase: Mcad; short-chain 2-methylacyl-CoA dehydrogenase: 128714085.
- Links (S)-2-Methylbutanoyl-CoA and CoA. (S)-2-Methylbutanoyl-CoA + Enzyme N6-(dihydrolipoyl)lysine <=> CoA + [Dihydrolipoyllysine-residue (2-methylpropanoyl)transferase] S-(2-methylbutanoyl)dihydrolipoyllysine (R03174, EC 2.3.1.168). Catalysed by 2-oxoisovalerate dehydrogenase E2 component (dihydrolipoyl transacylase): Dbct (128719672).
- (2E,6E)-Farnesol <=> 2-trans,6-trans-Farnesal. (2E,6E)-Farnesol + NADP+ <=> 2-trans,6-trans-Farnesal + NADPH + H+ (R03264, EC 1.1.1.216). Catalysed by NADP+-dependent farnesol dehydrogenase: 128715811.
- 5-Phosphoribosylamine <=> 5'-Phosphoribosylglycinamide. ATP + 5-Phosphoribosylamine + Glycine <=> ADP + Orthophosphate + 5'-Phosphoribosylglycinamide (R04144, EC 6.3.4.13). Catalysed by phosphoribosylamine--glycine ligase / phosphoribosylglycinamide formyltransferase / phosphoribosylformylglycinamidine cyclo-ligase: Gart (128714083).
- 5'-Phosphoribosylglycinamide <=> 5'-Phosphoribosyl-N-formylglycinamide. 10-Formyltetrahydrofolate + 5'-Phosphoribosylglycinamide <=> Tetrahydrofolate + 5'-Phosphoribosyl-N-formylglycinamide (R04325, EC 2.1.2.2). Catalysed by phosphoribosylamine--glycine ligase / phosphoribosylglycinamide formyltransferase / phosphoribosylformylglycinamidine cyclo-ligase: Gart.
- 5'-Phosphoribosyl-N-formylglycinamide <=> 2-(Formamido)-N1-(5'-phosphoribosyl)acetamidine. ATP + 5'-Phosphoribosyl-N-formylglycinamide + L-Glutamine + H2O <=> ADP + Orthophosphate + 2-(Formamido)-N1-(5'-phosphoribosyl)acetamidine + L-Glutamate (R04463, EC 6.3.5.3). Catalysed by phosphoribosylformylglycinamidine synthase: Pfas (128719421).
- 2-(Formamido)-N1-(5'-phosphoribosyl)acetamidine <=> Aminoimidazole ribotide. ATP + 2-(Formamido)-N1-(5'-phosphoribosyl)acetamidine <=> ADP + Orthophosphate + Aminoimidazole ribotide (R04208, EC 6.3.3.1). Catalysed by phosphoribosylamine--glycine ligase / phosphoribosylglycinamide formyltransferase / phosphoribosylformylglycinamidine cyclo-ligase: Gart.
- 1-(5-Phospho-D-ribosyl)-5-amino-4-imidazolecarboxylate <=> Aminoimidazole ribotide. 1-(5-Phospho-D-ribosyl)-5-amino-4-imidazolecarboxylate <=> Aminoimidazole ribotide + CO2 (R04209, EC 4.1.1.21). Catalysed by phosphoribosylaminoimidazole carboxylase / phosphoribosylaminoimidazole-succinocarboxamide synthase: Paics (128707217).
- 1-(5-Phospho-D-ribosyl)-5-amino-4-imidazolecarboxylate <=> 1-(5'-Phosphoribosyl)-5-amino-4-(N-succinocarboxamide)-imidazole. ATP + 1-(5-Phospho-D-ribosyl)-5-amino-4-imidazolecarboxylate + L-Aspartate <=> ADP + Orthophosphate + 1-(5'-Phosphoribosyl)-5-amino-4-(N-succinocarboxamide)-imidazole (R04591, EC 6.3.2.6). Catalysed by phosphoribosylaminoimidazole carboxylase / phosphoribosylaminoimidazole-succinocarboxamide synthase: Paics.
- 1-(5'-Phosphoribosyl)-5-amino-4-(N-succinocarboxamide)-imidazole <=> 1-(5'-Phosphoribosyl)-5-amino-4-imidazolecarboxamide. 1-(5'-Phosphoribosyl)-5-amino-4-(N-succinocarboxamide)-imidazole <=> Fumarate + 1-(5'-Phosphoribosyl)-5-amino-4-imidazolecarboxamide (R04559, EC 4.3.2.2). Catalysed by adenylosuccinate lyase: Adsl (128707471).
- 1-(5'-Phosphoribosyl)-5-amino-4-imidazolecarboxamide <=> 1-(5'-Phosphoribosyl)-5-formamido-4-imidazolecarboxamide. 10-Formyltetrahydrofolate + 1-(5'-Phosphoribosyl)-5-amino-4-imidazolecarboxamide <=> Tetrahydrofolate + 1-(5'-Phosphoribosyl)-5-formamido-4-imidazolecarboxamide (R04560, EC 2.1.2.3). Catalysed by phosphoribosylaminoimidazolecarboxamide formyltransferase / IMP cyclohydrolase: 128719852.
- (2S,3S)-3-Hydroxy-2-methylbutanoyl-CoA <=> 2-Methylacetoacetyl-CoA. (2S,3S)-3-Hydroxy-2-methylbutanoyl-CoA + NAD+ <=> 2-Methylacetoacetyl-CoA + NADH + H+ (R04203, EC 1.1.1.178, 1.1.1.35). Catalysed by 3-hydroxyacyl-CoA dehydrogenase / 3-hydroxy-2-methylbutyryl-CoA dehydrogenase: scu (128707205).
- (2S,3S)-3-Hydroxy-2-methylbutanoyl-CoA <=> 2-Methylbut-2-enoyl-CoA. (2S,3S)-3-Hydroxy-2-methylbutanoyl-CoA <=> 2-Methylbut-2-enoyl-CoA + H2O (R04204, EC 4.2.1.17). Catalysed by enoyl-CoA hydratase: Echs1; enoyl-CoA hydratase / long-chain 3-hydroxyacyl-CoA dehydrogenase: Mtpalpha.
- 1,7-Dimethylxanthine <=> 1,7-Dimethyluric acid. 1,7-Dimethylxanthine + Oxygen + H2O <=> 1,7-Dimethyluric acid + Hydrogen peroxide (R07977, EC 1.17.3.2). Catalysed by xanthine dehydrogenase/oxidase: 128711358, 128711911, 128712026, 128713153, 128713418.
- alpha-D-Glucose <=> alpha-D-Glucose 6-phosphate. alpha-D-Glucose + ADP <=> alpha-D-Glucose 6-phosphate + AMP (R09085, EC 2.7.1.147). Catalysed by ADP-dependent glucokinase: 128714423.
- Very-long-chain (3R)-3-hydroxyacyl-CoA <=> Very-long-chain 3-oxoacyl-CoA. Very-long-chain (3R)-3-hydroxyacyl-CoA + NADP+ <=> Very-long-chain 3-oxoacyl-CoA + NADPH + H+ (R10826, EC 1.1.1.330). Catalysed by 17beta-estradiol 17-dehydrogenase / very-long-chain 3-oxoacyl-CoA reductase: spidey (128718115).
- Very-long-chain trans-2,3-dehydroacyl-CoA <=> Very-long-chain acyl-CoA. Very-long-chain acyl-CoA + NADP+ <=> Very-long-chain trans-2,3-dehydroacyl-CoA + NADPH + H+ (R10828, EC 1.3.1.93). Catalysed by very-long-chain enoyl-CoA reductase: Sc2 (128718422).
- UDP-glucose <=> D-Glucose 1-phosphate. UTP + D-Glucose 1-phosphate <=> Diphosphate + UDP-glucose (R00289, EC 2.7.7.9). Catalysed by UTP--glucose-1-phosphate uridylyltransferase: UGP (128708609).
- UDP-glucose <=> Amylose. UDP-glucose + Amylose <=> UDP + Amylose (R00292, EC 2.4.1.11). Catalysed by glycogen synthase: GlyS (128719643); glycogenin: Gyg (128713262).
- D-Fructose <=> D-Fructose 6-phosphate. ATP + D-Fructose <=> ADP + D-Fructose 6-phosphate (R00760, EC 2.7.1.1). Catalysed by hexokinase: Hex-A.
- Sucrose <=> D-Fructose. Sucrose + H2O <=> D-Fructose + D-Glucose (R00801, EC 3.2.1.20). Catalysed by alpha-glucosidase: 128711317; lysosomal alpha-glucosidase: 128708982.
- UDP-glucose <=> alpha,alpha'-Trehalose 6-phosphate. UDP-glucose + alpha-D-Glucose 6-phosphate <=> UDP + alpha,alpha'-Trehalose 6-phosphate (R02737, EC 2.4.1.15). Catalysed by trehalose 6-phosphate synthase/phosphatase: Tps1 (128711448).
- alpha,alpha'-Trehalose 6-phosphate <=> alpha,alpha-Trehalose. alpha,alpha'-Trehalose 6-phosphate + H2O <=> alpha,alpha-Trehalose + Orthophosphate (R02778, EC 3.1.3.12). Catalysed by trehalose 6-phosphate phosphatase: 128711875; trehalose 6-phosphate synthase/phosphatase: Tps1.
- (S)-3-Methyl-2-oxopentanoic acid + Enzyme N6-(lipoyl)lysine <=> [Dihydrolipoyllysine-residue (2-methylpropanoyl)transferase] S-(2-methylbutanoyl)dihydrolipoyllysine + CO2 (R04225, EC 1.2.4.4). Catalysed by 2-oxoisovalerate dehydrogenase E1 component subunit alpha: BckdhA (128708220); 2-oxoisovalerate dehydrogenase E1 component subunit beta: BckdhB (128711770).
- Enzyme N6-(dihydrolipoyl)lysine + NAD+ <=> Enzyme N6-(lipoyl)lysine + NADH + H+ (R07618, EC 1.8.1.4). Catalysed by dihydrolipoyl dehydrogenase: 128708408.

## Other genes on the map
- 128707020: Golgi-resident PAP phosphatase [K15759; EC 3.1.3.7]

## Modules complete in this genome
- C10-C20 isoprenoid biosynthesis, non-plant eukaryotes (M00367)
- C5 isoprenoid biosynthesis, mevalonate pathway (M00095)
- Heme biosynthesis, animals and fungi, glycine => heme (M00868)
